One subsystem of KBase model GCF_000024265.1, a genome-scale metabolic model of Eggerthella lenta DSM 2243: 4 reactions and 5 genes.
The model file names no subsystems; reactions are grouped by the subsystem or pathway that their identifiers have in BiGG, VMH, KEGG or MetaCyc, so a group may be only a fragment of its pathway.

reaction | equation | compartment | EC | gene rule | PMID
UDPglucose 4-epimerase | UDP-glucose ⇌ UDP-galactose | cytosol | 5.1.3.2 | ELEN_RS15425 and ELEN_RS12175 | -
UDP-D-galactopyranose furanomutase | UDP-galactose ⇌ UDP-D-galacto-1,4-furanose | cytosol | 5.4.99.9 | ELEN_RS08635 | -
UTP:alpha-D-galactose-1-phosphate uridylyltransferase | UTP + D-Galactose 1-phosphate ⇌ PPi + UDP-galactose | cytosol | 2.7.7.10 | ELEN_RS05975 | -
ATP:D-galactose 1-phosphotransferase | ATP + Galactose ⇌ ADP + H+ + D-Galactose 1-phosphate | cytosol | 2.7.1.6 | ELEN_RS05980 | -

Genes: ELEN_RS15425, ELEN_RS12175, ELEN_RS08635, ELEN_RS05975, ELEN_RS05980

Subsystem: Galactose metabolism